Propanoate metabolism in Leifsonia xyli subsp. cynodontis DSM 46306
Subsystem of KBase model GCF_000470775.1, a genome-scale metabolic model of Leifsonia xyli subsp. cynodontis DSM 46306. It holds 9 reactions and 7 genes.
The model file names no subsystems; reactions are grouped by the subsystem or pathway that their identifiers have in BiGG, VMH, KEGG or MetaCyc, so a group may be only a fragment of its pathway.

1. propanoyl-CoA:oxaloacetate C-propanoyltransferase (thioester-hydrolysing, 1-carboxyethyl-forming) (rxn00679_c0), EC 2.3.3.5, 4.1.3.31
   CoA + H+ + 2-Methylcitrate <-> H2O + Oxaloacetate + Propionyl-CoA  (cytosol)
   Genes: O159_RS12760
   KEGG R00931

2. propanoyl-CoA:phosphate propanoyltransferase (rxn00670_c0), EC 2.3.1.-, 2.3.1.222, 2.3.1.8
   Phosphate + Propionyl-CoA <-> CoA + Propionyl phosphate  (cytosol)
   Genes: O159_RS10825
   KEGG R00921

3. ATP:propanoate phosphotransferase (rxn00985_c0), EC 2.7.2.1, 2.7.2.15
   ATP + Propionate <-> ADP + Propionyl phosphate  (cytosol)
   Genes: O159_RS10820
   KEGG R01353

4. Propanoate:CoA ligase (ADP-forming) (rxn00669_c0), EC 6.2.1.13
   ATP + CoA + Propionate <-> ADP + Phosphate + Propionyl-CoA  (cytosol)
   Genes: O159_RS10695
   KEGG R00920

5. (2S,3R)-3-hydroxybutane-1,2,3-tricarboxylate pyruvate-lyase (succinate-forming) (rxn00289_c0), EC 4.1.3.30
   Methylisocitrate <-> Pyruvate + Succinate  (cytosol)
   Genes: O159_RS12755
   KEGG R00409

6. ATP:propanoate adenylyltransferase (rxn00986_c0), EC 6.2.1.1, 6.2.1.17
   PPi + Propionyladenylate -> ATP + Propionate  (cytosol)
   Genes: O159_RS10695
   KEGG R01354

7. Propionyladenylate:CoA propionyltransferase (rxn00675_c0), EC 6.2.1.1, 6.2.1.17
   CoA + Propionyladenylate -> AMP + H+ + Propionyl-CoA  (cytosol)
   Genes: O159_RS10695
   KEGG R00926

8. 2-Hydroxybutane-1,2,3-tricarboxylate hydro-lyase (rxn03060_c0), EC 4.2.1.79
   2-Methylcitrate <-> H2O + cis-2-Methylaconitate  (cytosol)
   Genes: O159_RS12750
   KEGG R04424

9. (2S,3R)-3-Hydroxybutane-1,2,3-tricarboxylate hydro-lyase (rxn03061_c0), EC 4.2.1.99
   Methylisocitrate <-> H2O + cis-2-Methylaconitate  (cytosol)
   Genes: O159_RS05000
   KEGG R04425